Cardiolipin Biosynthesis CL(15:0/i-15:0/16:0/19:0) (SMP0663371)

Organism: Rattus norvegicus
Category: Metabolite Pathway / Metabolic
Propagated by homology from SMP0222858

Description
Cardiolipin (CL) is an important component of the inner mitochondrial membrane where it constitutes about 20% of the total lipid composition. It is essential for the optimal function of numerous enzymes that are involved in mitochondrial energy metabolism (Wikipedia). Cardiolipin biosynthesis occurs mainly in the mitochondria, but there also exists an alternative synthesis route for CDP-diacylglycerol that takes place in the endoplasmic reticulum. This second route may supplement this pathway. All membrane-localized enzymes are coloured dark green in the image. First, dihydroxyacetone phosphate (or glycerone phosphate) from glycolysis is used by the cytosolic enzyme glycerol-3-phosphate dehydrogenase [NAD(+)] to synthesize sn-glycerol 3-phosphate. Second, the mitochondrial outer membrane enzyme glycerol-3-phosphate acyltransferase esterifies an acyl-group to the sn-1 position of sn-glycerol 3-phosphate to form 1-acyl-sn-glycerol 3-phosphate (lysophosphatidic acid or LPA). Third, the enzyme 1-acyl-sn-glycerol-3-phosphate acyltransferase converts LPA into phosphatidic acid (PA or 1,2-diacyl-sn-glycerol 3-phosphate) by esterifying an acyl-group to the sn-2 position of the glycerol backbone. PA is then transferred to the inner mitochondrial membrane to continue cardiolipin synthesis. Fourth, magnesium-dependent phosphatidate cytidylyltransferase catalyzes the conversion of PA into CDP-diacylglycerol. Fifth, CDP-diacylglycerol--glycerol-3-phosphate 3-phosphatidyltransferase synthesizes phosphatidylglycerophosphate (PGP). Sixth, phosphatidylglycerophosphatase and protein-tyrosine phosphatase dephosphorylates PGP to form phosphatidylglycerol (PG). Last, cardiolipin synthase catalyzes the synthesis of cardiolipin by transferring a phosphatidyl group from a second CDP-diacylglycerol to PG. It requires a divalent metal cation cofactor.

References
PMID 15057822, PMID 22673903, PMID 15489334, PMID 15632090